P3_E10 (Mvgnu/glyclact): Butanoate metabolism
Organism: an organism or community that the file does not name
14 reactions and 14 genes.
The model file names no subsystems; reactions are grouped by the subsystem or pathway that their identifiers have in BiGG, VMH, KEGG or MetaCyc, so a group may be only a fragment of its pathway.

reaction | equation | compartment | EC | gene rule | PMID
Alcohol dehydrogenase (butanol) NADP depnedent | Butanol + NADP+ -> Butanal + H+ + NADPH | cytosol | 1.1.1.-, 1.1.1.1, 1.1.1.188, 1.1.1.2, 1.1.1.21 | - | -
Butanol synthase | Butanal + H+ + NADH <-> 1-Butanol + NAD+ | cytosol | 1.1.1.- | CIOKGNMK_00790 or CIOKGNMK_01034 or CIOKGNMK_03893 or CIOKGNMK_04105 or CIOKGNMK_04157 | -
Butanol synthase (NADPH) | Butanal + H+ + NADPH -> 1-Butanol + NADP+ | cytosol | 1.1.1.-, 1.1.1.1, 1.1.1.188, 1.1.1.2, 1.1.1.21 | CIOKGNMK_03893 | -
3-HYDROXYBUTYRATE-DEHYDROGENASE-RXN | (R)-3-Hydroxybutanoate + NAD+ <-> Acetoacetate + H+ + NADH | cytosol | 1.1.1.30 | CIOKGNMK_00467 or CIOKGNMK_00496 | -
HCO3 equilibration reaction | CO2 + H2O <-> H+ + Bicarbonate | cytosol | 4.2.1.1 | CIOKGNMK_01268 or CIOKGNMK_04111 or CIOKGNMK_04112 (can also be spontaneous) | -
T2ECR | Crotonoyl-CoA + H+ + NADPH -> Butanoyl-CoA + NADP+ | cytosol | - | CIOKGNMK_00094 or CIOKGNMK_00847 | -
BNOCA | Butanoyl-CoA + H+ + NADPH -> Butanal + CoA + NADP+ | cytosol | - | CIOKGNMK_03893 | -
Butyryl-coA reductase (NADH) | Butanoyl-CoA + H+ + NADH -> Butanal + CoA + NAD+ | cytosol | 1.2.1.10, 1.2.1.57, 1.2.1.87 | CIOKGNMK_03893 | -
VACOAI_2 | 4 H+ + Vinylacetyl-CoA <-> Crotonyl-CoA | cytosol | - | - | -
Acetoin dehydrogenase | R Acetoin + NAD+ -> Diacetyl + H+ + NADH | cytosol | 1.1.1.303 | CIOKGNMK_00463 or CIOKGNMK_03644 | -
ACTD_1 | Diacetyl + NADH + H+ -> R Acetoin + NAD+ | cytosol | - | CIOKGNMK_03644 | -
Acetoin dehydrogenase | R Acetoin + NADP+ -> Diacetyl + H+ + NADPH | cytosol | - | CIOKGNMK_00463 or CIOKGNMK_03644 | -
SAOR | Diacetyl + NADH + H+ -> S-acetoin + NAD+ | cytosol | - | CIOKGNMK_03644 | -
ARSR | R Acetoin <-> S-acetoin | cytosol | - | - | -

Genes: CIOKGNMK_00463, CIOKGNMK_03644, CIOKGNMK_00467, CIOKGNMK_00496, CIOKGNMK_03893, CIOKGNMK_00790, CIOKGNMK_01034, CIOKGNMK_04105, CIOKGNMK_04157, CIOKGNMK_01268, CIOKGNMK_04111, CIOKGNMK_04112, CIOKGNMK_00094, CIOKGNMK_00847